One subsystem of Path2Models BMID000000142175, a genome-scale metabolic model of Echinicola vietnamensis (strain DSM 17526 / LMG 23754 / KMM 6221): 1 reaction and 1 gene.
The model assigns no subsystems; reactions are grouped by the KEGG pathway of their KEGG reaction, so a group may be only a fragment of its pathway. Arrows are two-way because the pipeline did not curate directions.

- chorismate(2-) ⇌ isochorismate(2-) in the intracellular. chorismate hydroxymutase (EC 5.4.4.2, 5.4.99.6), encoded by Echvi_2345.

Subsystem: Biosynthesis of siderophore group nonribosomal peptides